A KEGG organism pathway
Organism: Pseudoalteromonas sp. JSTW (Prokaryotes > Bacteria > other Gammaproteobacteria > Pseudoalteromonas)
Genes are placed on KEGG's reference pathway by orthology. The organism may not use every step.
Only part of this genome's gene assignments is listed here.

Reaction sequence 1:
1) Pyruvate + Thiamin diphosphate => 2-(alpha-Hydroxyethyl)thiamine diphosphate. Pyruvate + Thiamin diphosphate <=> 2-(alpha-Hydroxyethyl)thiamine diphosphate + CO2 (R00014, EC 1.2.4.1). Catalysed by pyruvate dehydrogenase E1 component: aceE (GZH31_13465).
2) 2-(alpha-Hydroxyethyl)thiamine diphosphate + Enzyme N6-(lipoyl)lysine <=> [Dihydrolipoyllysine-residue acetyltransferase] S-acetyldihydrolipoyllysine + Thiamin diphosphate (R03270, EC 1.2.4.1). Catalysed by pyruvate dehydrogenase E1 component: aceE.
3) [Dihydrolipoyllysine-residue acetyltransferase] S-acetyldihydrolipoyllysine <=> Acetyl-CoA + Enzyme N6-(dihydrolipoyl)lysine. Acetyl-CoA + Enzyme N6-(dihydrolipoyl)lysine <=> CoA + [Dihydrolipoyllysine-residue acetyltransferase] S-acetyldihydrolipoyllysine (R02569, EC 2.3.1.12). Catalysed by pyruvate dehydrogenase E2 component (dihydrolipoyllysine-residue acetyltransferase): aceF (GZH31_13460).
- Alternative to steps 1-3: Pyruvate => Acetyl-CoA. Pyruvate + CoA + NAD+ <=> Acetyl-CoA + CO2 + NADH + H+ (R00209, EC 1.2.1.104). Catalysed by pyruvate dehydrogenase E1 component: aceE; dihydrolipoyl dehydrogenase: lpdA (GZH31_13455); pyruvate dehydrogenase E2 component (dihydrolipoyllysine-residue acetyltransferase): aceF.
4) Enzyme N6-(dihydrolipoyl)lysine <=> Enzyme N6-(lipoyl)lysine. Enzyme N6-(dihydrolipoyl)lysine + NAD+ <=> Enzyme N6-(lipoyl)lysine + NADH + H+ (R07618, EC 1.8.1.4). Catalysed by dihydrolipoyl dehydrogenase: lpdA.

Further reactions:
- alpha-D-Glucose => alpha-D-Glucose 6-phosphate. ATP + alpha-D-Glucose <=> ADP + alpha-D-Glucose 6-phosphate (R01786, EC 2.7.1.2). Catalysed by glucokinase: glk (GZH31_07170).
- alpha-D-Glucose 6-phosphate <=> D-Fructose 6-phosphate (R13199, EC 5.3.1.9). Catalysed by glucose-6-phosphate isomerase: pgi (GZH31_05835).
- D-Glyceraldehyde 3-phosphate <=> 3-Phospho-D-glyceroyl phosphate. D-Glyceraldehyde 3-phosphate + Orthophosphate + NAD+ <=> 3-Phospho-D-glyceroyl phosphate + NADH + H+ (R01061, EC 1.2.1.12). Catalysed by glyceraldehyde 3-phosphate dehydrogenase (phosphorylating): gap (GZH31_07190).
- 2-Phospho-D-glycerate <=> Phosphoenolpyruvate. 2-Phospho-D-glycerate <=> Phosphoenolpyruvate + H2O (R00658, EC 4.2.1.11). Catalysed by enolase 1/2/3: eno (GZH31_11815).
- Phosphoenolpyruvate => Pyruvate. ATP + Pyruvate <=> ADP + Phosphoenolpyruvate (R00200, EC 2.7.1.40). Catalysed by pyruvate kinase: pyk (GZH31_08640).
- beta-D-Glucose => beta-D-Glucose 6-phosphate. ATP + beta-D-Glucose <=> ADP + beta-D-Glucose 6-phosphate (R01600, EC 2.7.1.2). Catalysed by glucokinase: glk.
- alpha-D-Glucose 6-phosphate <=> beta-D-Glucose 6-phosphate (R02739, EC 5.3.1.9). Catalysed by glucose-6-phosphate isomerase: pgi.
- alpha-D-Glucose 6-phosphate <=> beta-D-Fructose 6-phosphate (R02740, EC 5.3.1.9). Catalysed by glucose-6-phosphate isomerase: pgi.
- Acetate => Acetyl-CoA. ATP + Acetate + CoA <=> AMP + Diphosphate + Acetyl-CoA (R00235, EC 6.2.1.1). Catalysed by acetyl-CoA synthetase: acs (GZH31_03360).
- Acetaldehyde <=> Acetate. Acetaldehyde + NADP+ + H2O <=> Acetate + NADPH + H+ (R00711, EC 1.2.1.-). Catalysed by aldehyde dehydrogenase: GZH31_18820.
- Ethanol <=> Acetaldehyde. Ethanol + NAD+ <=> Acetaldehyde + NADH + H+ (R00754, EC 1.1.1.1). Catalysed by alcohol dehydrogenase, propanol-preferring: adhP (GZH31_17650).
- D-Glucose => alpha-D-Glucose 6-phosphate. Protein N(pi)-phospho-L-histidine + D-Glucose <=> Protein histidine + alpha-D-Glucose 6-phosphate (R02738, EC 2.7.1.199). Catalysed by sugar PTS system EIIA component: GZH31_07030.
- Salicin => Salicin 6-phosphate. Protein N(pi)-phospho-L-histidine + Salicin <=> Protein histidine + Salicin 6-phosphate (R04394, EC 2.7.1.-). Catalysed by sugar PTS system EIIA component: GZH31_07030.
- Arbutin => Arbutin 6-phosphate. Protein N(pi)-phospho-L-histidine + Arbutin <=> Protein histidine + Arbutin 6-phosphate (R05132, EC 2.7.1.-). Catalysed by sugar PTS system EIIA component: GZH31_07030.

Name of this pathway: Glycolysis / Gluconeogenesis - Pseudoalteromonas sp. JSTW
KEGG pathway psjs00010
Class: Metabolism > Carbohydrate metabolism

Modules complete in this genome:
- Glycolysis, core module involving three-carbon compounds (M00002)
- Gluconeogenesis, oxaloacetate => fructose-6P (M00003)
- Glycolysis (Embden-Meyerhof pathway), glucose => pyruvate (M00001)
- Pyruvate oxidation, pyruvate => acetyl-CoA (M00307)
